One subsystem of AGORA2 Clostridium jeddahtimonense CL 2, a genome-scale metabolic model of Clostridium jeddahtimonense CL 2, version 2.01: 6 reactions and 11 genes.

1. UTP-Glucose-1-Phosphate Uridylyltransferase, EC 2.7.7.9
   D-Glucose 1-phosphate + H+ + UTP ⇌ Diphosphate + UDPglucose  (cytosol)
   Genes: Clostridium_jeddahtimonense_CL_2.RAST.CDS.2611 or Clostridium_jeddahtimonense_CL_2.RAST.CDS.3537

2. UDPglucose 4-Epimerase, EC 5.1.3.2
   UDPglucose ⇌ UDP-D-galactose(2-)  (cytosol)
   Genes: Clostridium_jeddahtimonense_CL_2.RAST.CDS.413 or Clostridium_jeddahtimonense_CL_2.RAST.CDS.3531

3. Galactose-1-Phosphate Uridylyltransferase, EC 2.7.7.10, 2.7.7.64
   D-galactopyranose 1-phosphate + H+ + UTP ⇌ Diphosphate + UDP-D-galactose(2-)  (cytosol)
   Genes: Clostridium_jeddahtimonense_CL_2.RAST.CDS.3038

4. b-galactosidase, EC 3.2.1.23
   H2O + Lactose → D-Galactose + D-glucose  (cytosol)
   Genes: Clostridium_jeddahtimonense_CL_2.RAST.CDS.3599 or Clostridium_jeddahtimonense_CL_2.RAST.CDS.3380 or Clostridium_jeddahtimonense_CL_2.RAST.CDS.3108 or Clostridium_jeddahtimonense_CL_2.RAST.CDS.1291

5. Galactokinase, EC 2.7.1.6
   ATP + D-Galactose → ADP + D-galactopyranose 1-phosphate + H+  (cytosol)
   Genes: Clostridium_jeddahtimonense_CL_2.RAST.CDS.3037

6. Tagatose-bisphosphate aldolase, EC 4.1.2.40
   D-Tagatose 1,6-biphosphate ⇌ Dihydroxyacetone phosphate + Glyceraldehyde 3-phosphate  (cytosol)
   Genes: Clostridium_jeddahtimonense_CL_2.RAST.CDS.1139

Genes: Clostridium_jeddahtimonense_CL_2.RAST.CDS.3037, Clostridium_jeddahtimonense_CL_2.RAST.CDS.3038, Clostridium_jeddahtimonense_CL_2.RAST.CDS.2611, Clostridium_jeddahtimonense_CL_2.RAST.CDS.3537, Clostridium_jeddahtimonense_CL_2.RAST.CDS.3599, Clostridium_jeddahtimonense_CL_2.RAST.CDS.3380, Clostridium_jeddahtimonense_CL_2.RAST.CDS.3108, Clostridium_jeddahtimonense_CL_2.RAST.CDS.1291, Clostridium_jeddahtimonense_CL_2.RAST.CDS.1139, Clostridium_jeddahtimonense_CL_2.RAST.CDS.413, Clostridium_jeddahtimonense_CL_2.RAST.CDS.3531

Subsystem: Galactose metabolism